Path2Models BMID000000142708: Aminoacyl-tRNA biosynthesis
Organism: Oligotropha carboxidovorans (strain ATCC 49405 / DSM 1227 / OM5)
27 reactions and 54 genes.
The model assigns no subsystems; reactions are grouped by the KEGG pathway of their KEGG reaction, so a group may be only a fragment of its pathway. Arrows are two-way because the pipeline did not curate directions.

1. selenophosphate:L-seryl-tRNASec selenium transferase (MNXR55909_i), EC 2.9.1.1
   H(+) + phosphate + L-selenocysteinyl-tRNA(Sec) ⇌ selenophosphate + L-seryl-tRNA(Sec)  (intracellular)
   Genes: OCA5_c28060 or MetaCyc_GJPZ_2805_MONOMER
   KEGG R08219

2. L-serine:tRNASec ligase (AMP-forming) (MNXR60695_i), EC 6.1.1.11
   H(+) + ATP + L-serine + tRNA(Sec) ⇌ diphosphate(3-) + AMP + L-seryl-tRNA(Sec)  (intracellular)
   Genes: OCA5_c17680 or MetaCyc_GJPZ_1768_MONOMER
   KEGG R08218

3. L-glutamate:tRNA(Glu) ligase (AMP-forming) (MNXR48752_i), EC 6.1.1.17, 6.1.1.24
   ATP + L-glutamate + tRNA(Glu) ⇌ diphosphate(3-) + AMP + L-glutamyl-tRNA(Glu)  (intracellular)
   Genes: OCA5_c20520 or MetaCyc_GJPZ_2052_MONOMER or MetaCyc_GJPZ_3201_MONOMER
   KEGG R05578

4. Glu-tRNA(Gln):L-glutamine amido-ligase(ADP-forming) (MNXR59559_i), EC 6.3.5.7
   H2O + ATP + L-glutamine zwitterion + L-glutamyl-tRNA(Glu) ⇌ 2 H(+) + ADP + L-glutamate + Gln-tRNA(Gln) + phosphate  (intracellular)
   Genes: OCA5_c06640 or OCA5_c22110 or OCA5_c22150 or OCA5_c22170 or MetaCyc_GJPZ_2215_MONOMER
   KEGG R03905

5. L-Glutamine:tRNA(Gln) ligase (AMP-forming) (MNXR35885_i), EC 6.1.1.18
   H(+) + diphosphate(3-) + AMP + Gln-tRNA(Gln) ⇌ ATP + L-glutamine zwitterion + tRNA(Gln)  (intracellular)
   Genes: OCA5_c20510 or MetaCyc_GJPZ_2051_MONOMER
   KEGG R03652

6. Asp-tRNA(Asn):L-glutamine amido-ligase (ADP-forming) (MNXR36000_i), EC 6.3.5.6
   H2O + ATP + L-glutamine zwitterion + L-aspartyl-tRNA(Asn) ⇌ 2 H(+) + ADP + L-glutamate + Asn-tRNA(Asn) + phosphate  (intracellular)
   Genes: OCA5_c06640 or OCA5_c22110 or OCA5_c22150 or OCA5_c22170 or MetaCyc_GJPZ_2215_MONOMER
   KEGG R04212

7. L-Asparagine:tRNA(Asn) ligase (AMP-forming) (MNXR48605_i), EC 6.1.1.22
   H(+) + diphosphate(3-) + AMP + Asn-tRNA(Asn) ⇌ L-asparagine zwitterion + ATP + tRNA(Asn)  (intracellular)
   KEGG R03648

8. L-Aspartate:tRNAAsp ligase (AMP-forming) (MNXR48604_i), EC 6.1.1.-, 6.1.1.23
   ATP + L-aspartate(1-) + tRNA(Asn) ⇌ diphosphate(3-) + AMP + L-aspartyl-tRNA(Asn)  (intracellular)
   KEGG R03647

9. L-Aspartate:tRNA(Asp) ligase (AMP-forming) (MNXR55086_i), EC 6.1.1.12, 6.1.1.23
   ATP + L-aspartate(1-) + tRNA(Asp) ⇌ diphosphate(3-) + AMP + L-aspartyl-tRNA(Asn)  (intracellular)
   Genes: OCA5_c17050 or MetaCyc_GJPZ_1705_MONOMER
   KEGG R05577

10. L-Isoleucine:tRNA(Ile) ligase (AMP-forming) (MNXR48610_i), EC 6.1.1.5
   H(+) + diphosphate(3-) + AMP + L-isoleucyl-tRNA(Ile) ⇌ L-isoleucine zwitterion + ATP + tRNA(Ile)  (intracellular)
   Genes: OCA5_c08800 or MetaCyc_GJPZ_880_MONOMER
   KEGG R03656

11. L-Histidine:tRNA(His) ligase (AMP-forming) (MNXR48609_i), EC 6.1.1.21
   H(+) + diphosphate(3-) + AMP + L-histidyl-tRNA(His) ⇌ L-histidine zwitterion + ATP + tRNA(His)  (intracellular)
   Genes: OCA5_c08910 or MetaCyc_GJPZ_891_MONOMER
   KEGG R03655

12. L-Phenylalanine:tRNA(Ala) ligase (AMP-forming) (MNXR48614_i), EC 6.1.1.20
   H(+) + diphosphate(3-) + AMP + L-phenylalanyl-tRNA(Phe) ⇌ ATP + tRNA(Phe) + L-phenylalanine  (intracellular)
   Genes: OCA5_c00920 or OCA5_c00930 or MetaCyc_GJPZ_92_MONOMER or MetaCyc_GJPZ_93_MONOMER
   KEGG R03660

13. L-Arginine:tRNA(Arg) ligase (AMP-forming) (MNXR48603_i), EC 6.1.1.19
   2 H(+) + diphosphate(3-) + AMP + Arg-tRNA(Arg) ⇌ ATP + L-argininium(1+) + tRNA(Arg)  (intracellular)
   Genes: OCA5_c17590 or MetaCyc_GJPZ_1759_MONOMER
   KEGG R03646

14. L-Cysteine:tRNA(Cys) ligase (AMP-forming) (MNXR55176_i), EC 6.1.1.16
   H(+) + ATP + L-cysteine zwitterion + tRNA(Cys) ⇌ diphosphate(3-) + AMP + L-cysteinyl-tRNA(Cys)  (intracellular)
   Genes: OCA5_c15400 or MetaCyc_GJPZ_1540_MONOMER
   KEGG R03650

15. glycine:tRNA(Gly) ligase (AMP-forming) (MNXR48608_i), EC 6.1.1.14
   H(+) + diphosphate(3-) + AMP + glycyl-tRNA(Gly) ⇌ glycine + ATP + tRNA(Gly)  (intracellular)
   Genes: OCA5_c11340 or OCA5_c11360 or MetaCyc_GJPZ_1134_MONOMER or MetaCyc_GJPZ_1136_MONOMER
   KEGG R03654

16. L-Serine:tRNA(Ser) ligase (AMP-forming) (MNXR48615_i), EC 6.1.1.11
   H(+) + diphosphate(3-) + AMP + L-seryl-tRNA(Ser) ⇌ ATP + L-serine + tRNA(Ser)  (intracellular)
   Genes: OCA5_c17680 or MetaCyc_GJPZ_1768_MONOMER
   KEGG R03662

17. L-Methionine:tRNAMet ligase (AMP-forming) (MNXR48613_i), EC 6.1.1.10
   H(+) + diphosphate(3-) + AMP + Met-tRNA(Met) ⇌ ATP + L-methionine zwitterion + tRNA(Met)  (intracellular)
   Genes: OCA5_c19040 or MetaCyc_GJPZ_1904_MONOMER
   KEGG R03659

18. L-Valine:tRNAVal ligase (AMP-forming) (MNXR50045_i), EC 6.1.1.9
   H(+) + diphosphate(3-) + AMP + L-valyl-tRNA(Val) ⇌ L-valine zwitterion + ATP + tRNA(Val)  (intracellular)
   Genes: OCA5_c19400 or MetaCyc_GJPZ_1940_MONOMER
   KEGG R03665

19. L-Alanine:tRNA(Ala) ligase (AMP-forming) (MNXR39686_i), EC 6.1.1.7
   H(+) + diphosphate(3-) + AMP + Ala-tRNA(Ala) ⇌ ATP + L-alanine zwitterion + tRNA(Ala)  (intracellular)
   Genes: OCA5_c25480 or MetaCyc_GJPZ_2548_MONOMER
   KEGG R03038

20. L-Lysine:tRNALys ligase (AMP-forming) (MNXR55679_i), EC 6.1.1.6
   H(+) + ATP + L-lysinium(1+) + MNXM95609 ⇌ diphosphate(3-) + AMP + L-lysyl-tRNA(Lys)  (intracellular)
   Genes: OCA5_c20020 or OCA5_c32800 or MetaCyc_GJPZ_2002_MONOMER or MetaCyc_GJPZ_3278_MONOMER
   KEGG R03658

21. L-Leucine:tRNA(Leu) ligase (AMP-forming) (MNXR48611_i), EC 6.1.1.4
   H(+) + diphosphate(3-) + AMP + Leu-tRNA(Leu) ⇌ L-leucine zwitterion + ATP + tRNA(Leu)  (intracellular)
   Genes: OCA5_c01660 or MetaCyc_GJPZ_166_MONOMER
   KEGG R03657

22. L-Threonine:tRNA(Thr) ligase (AMP-forming) (MNXR48616_i), EC 6.1.1.3
   H(+) + diphosphate(3-) + AMP + L-threonyl-tRNA(Thr) ⇌ L-threonine zwitterion + ATP + tRNA(Thr)  (intracellular)
   Genes: OCA5_c23850 or MetaCyc_GJPZ_2385_MONOMER
   KEGG R03663

23. L-Tryptophan -tRNA(Trp) ligase (AMP-forming) (MNXR48617_i), EC 6.1.1.2
   H(+) + diphosphate(3-) + AMP + L-tryptophyl-tRNA(Trp) ⇌ ATP + tRNA(Trp) + L-tryptophan zwitterion  (intracellular)
   Genes: OCA5_c00110 or MetaCyc_GJPZ_11_MONOMER
   KEGG R03664

24. L-Tyrosine:tRNA(Tyr) ligase (AMP-forming) (MNXR39679_i), EC 6.1.1.1
   H(+) + diphosphate(3-) + AMP + L-tyrosyl-tRNA(Tyr) ⇌ ATP + L-tyrosine zwitterion + tRNA(Tyr)  (intracellular)
   Genes: OCA5_c20300 or MetaCyc_GJPZ_2030_MONOMER
   KEGG R02918

25. L-proline:tRNA(Pro) ligase (AMP-forming) (MNXR39691_i), EC 6.1.1.15
   H(+) + diphosphate(3-) + AMP + L-prolyl-tRNA(Pro) ⇌ L-proline + ATP + tRNA(Pro)  (intracellular)
   Genes: OCA5_c20750 or MetaCyc_GJPZ_2075_MONOMER
   KEGG R03661

26. L-Glutamate:tRNA(Gln) ligase (AMP-forming) (MNXR59509_i), EC 6.1.1.24
   H(+) + ATP + tRNA(Gln) + L-glutamate ⇌ diphosphate(3-) + AMP + L-glutamyl-tRNA(Glu)  (intracellular)
   Genes: MetaCyc_GJPZ_2052_MONOMER
   KEGG R03651

27. 10-Formyltetrahydrofolate:L-methionyl-tRNA N-formyltransferase (MNXR55425_i), EC 2.1.2.9
   (6S)-5,6,7,8-tetrahydrofolate + N-formylmethionyl-tRNA(fMet) ⇌ 10-formyltetrahydrofolate(2-) + Met-tRNA(Met)  (intracellular)
   Genes: OCA5_c06010 or OCA5_c09530
   KEGG R03940